One subsystem of Prokaryote_Universal (emmamglass/reconstructor), a genome-scale metabolic model of an organism or community that the file does not name: 92 reactions.
The model file names no subsystems; reactions are grouped by the subsystem or pathway that their identifiers have in BiGG, VMH, KEGG or MetaCyc, so a group may be only a fragment of its pathway.

reaction | equation | compartment | EC | gene rule | PMID
hydrogen-peroxide:hydrogen-peroxide oxidoreductase | 2 H2O2 -> 2 H2O + O2 | cytosol | 1.11.1.21, 1.11.1.6 | - | -
(R,R)-Tartrate Hydro-Lyase (Oxaloacetate-Forming) | Tartrate -> H2O + Oxaloacetate | cytosol | 4.2.1.32 | - | -
3-Oxalomalate Glyoxylate-Lyase (Oxaloacetate-Forming) | 3-Oxalomalate <-> Oxaloacetate + Glyoxalate | cytosol | 4.1.3.13 | - | -
Glyoxylate Carboxy-Lyase (Dimerizing; Tartronate-Semialdehyde-Forming) | 2 Glyoxalate + H+ <-> CO2 + Tartronate semialdehyde | cytosol | 4.1.1.47 | - | -
Hydroxypyruvate Aldose-Ketose-Isomerase | Hydroxypyruvate <-> Tartronate semialdehyde | cytosol | 5.3.1.22 | - | -
(R)-Glycerate:NAD+ oxidoreductase | NAD + Glycerate <-> NADH + H+ + Tartronate semialdehyde | cytosol | 1.1.1.60 | - | -
(R)-Glycerate:NADP+ oxidoreductase | NADP + Glycerate <-> NADPH + H+ + Tartronate semialdehyde | cytosol | 1.1.1.60 | - | -
Dihydroxyfumarate carboxy-lyase | H+ + Dihydroxyfumarate <-> CO2 + Tartronate semialdehyde | cytosol | 4.1.1.54 | - | -
2-Hydroxy-3-Oxopropionate Reductase | NAD + Glycerate <-> NADH + H+ + Tartronate semialdehyde | cytosol | 1.1.1.60 | - | -
Glycolate:NADP+ oxidoreductase | NADP + Glycolate <-> NADPH + Glyoxalate + H+ | cytosol | 1.1.1.26, 1.1.1.79 | - | -
Glyoxylate:oxygen oxidoreductase | H2O + O2 + Glyoxalate -> H2O2 + H+ + Oxalate | cytosol | 1.2.3.5 | - | -
oxalate:oxygen oxidoreductase | O2 + 2 H+ + Oxalate -> 2 CO2 + H2O2 | cytosol | 1.2.3.4 | - | -
Oxalate carboxy-lyase | H+ + Oxalate -> CO2 + Formate | cytosol | 4.1.1.2 | - | -
ATP:formate phosphotransferase | ATP + Formate <-> ADP + Formyl phosphate | cytosol | 2.7.2.6 | - | -
Formate:NAD+ oxidoreductase | NAD + Formate -> NADH + CO2 | cytosol | 1.17.1.9, 1.2.1.2 | - | -
10-Formyltetrahydrofolate amidohydrolase | H2O + 10-Formyltetrahydrofolate <-> Formate + H+ + Tetrahydrofolate | cytosol | 3.5.1.10 | - | -
N,N-Dimethylformamide amidohydrolase | H2O + DMF <-> Formate + (CH3)2NH | cytosol | 3.5.1.56 | - | -
N-Formyl-L-methionylaminoacyl-tRNA amidohydrolase | H2O + N-Formyl-L-methionylaminoacyl-tRNA <-> Formate + L-Methionylaminoacyl-tRNA | cytosol | 3.5.1.27 | - | -
Formate:ferricytochrome-b1 oxidoreductase | Formate + 2 Ferricytochrome b1 <-> CO2 + H+ + 2 Ferrocytochrome b1 | cytosol | 1.2.2.1 | - | -
Formate Dehydrogenase (Fdh) | NAD + Formate -> NADH + CO2 | cytosol | 1.17.1.9, 1.2.1.2 | - | -
Formyltetrahydrofolate Deformylase | H2O + 10-Formyltetrahydrofolate <-> Formate + H+ + Tetrahydrofolate | cytosol | 3.5.1.10 | - | -
Formyltetrahydrofolate Hydrolase | H2O + 10-Formyltetrahydrofolate <-> Formate + H+ + Tetrahydrofolate | cytosol | 3.5.1.10 | - | -
Nad+ Oxidoreductase | NAD + Formate -> NADH + CO2 | cytosol | 1.17.1.9, 1.2.1.2 | - | -
Nad+ Oxidoreductase | NAD + Formate -> NADH + CO2 | cytosol | 1.17.1.9, 1.2.1.2 | - | -
glycine synthase | NAD + Glycine + Tetrahydrofolate <-> NADH + CO2 + NH3 + 5-10-Methylenetetrahydrofolate | cytosol | 1.4.4.2, 1.8.1.4, 2.1.2.10 | - | -
Aminomethyltransferase | NAD + Glycine + Tetrahydrofolate <-> NADH + CO2 + NH3 + 5-10-Methylenetetrahydrofolate | cytosol | 1.4.4.2, 1.8.1.4, 2.1.2.10 | - | -
Oxalate:CoA ligase (AMP-forming) | ATP + CoA + Oxalate -> PPi + AMP + H+ + Oxalyl-CoA | cytosol | 6.2.1.8 | - | -
Glyoxylate:NADP+ oxidoreductase (CoA-oxalylating) | NADP + CoA + Glyoxalate <-> NADPH + H+ + Oxalyl-CoA | cytosol | 1.2.1.17 | - | -
Succinyl-CoA:oxalate CoA-transferase | Succinyl-CoA + Oxalate <-> Succinate + Oxalyl-CoA | cytosol | 2.8.3.2 | - | -
Isocitrate Glyoxylate-Lyase (Succinate-Forming) | Isocitrate <-> Succinate + Glyoxalate | cytosol | 4.1.3.1 | - | -
Isocitrate Glyoxylate-Lyase (Succinate-Forming) | D-threo-Isocitric acid <-> Succinate + Glyoxalate | cytosol | 4.1.3.1 | - | -
isocitrate glyoxylate-lyase (succinate-forming) | D-erythro-Isocitric acid <-> Succinate + Glyoxalate | cytosol | 4.1.3.1 | - | -
Isocitrate Glyoxylate-Lyase | D-threo-Isocitric acid <-> Succinate + Glyoxalate | cytosol | 4.1.3.1 | - | -
Glyoxylate-Succinate Condensation | D-threo-Isocitric acid <-> Succinate + Glyoxalate | cytosol | 4.1.3.1 | - | -
Isocitrate Lyase | Isocitrate <-> Succinate + Glyoxalate | cytosol | 4.1.3.1 | - | -
Isocitrate Lyase | Isocitrate <-> Succinate + Glyoxalate | cytosol | 4.1.3.1 | - | -
Isocitrate Lyase | Isocitrate <-> Succinate + Glyoxalate | cytosol | 4.1.3.1 | - | -
ICL | D-threo-Isocitric acid <-> Succinate + Glyoxalate | cytosol | 4.1.3.1 | - | -
4-Hydroxy-2-Oxoglutarate Glyoxylate-Lyase (Pyruvate-Forming) | 4-Hydroxy-2-oxoglutarate <-> Pyruvate + Glyoxalate | cytosol | 4.1.3.16, 4.1.3.42 | - | -
2-Keto-4-Hydroxyglutaric Aldolase | 4-Hydroxy-2-oxoglutarate <-> Pyruvate + Glyoxalate | cytosol | 4.1.3.16, 4.1.3.42 | - | -
(3S)-3-Carboxy-3-Hydroxypropanoyl-Coa Glyoxylate-Lyase (Acetyl-Coa-Forming) | Malyl-CoA <-> Acetyl-CoA + Glyoxalate | cytosol | 4.1.3.24 | - | -
2-Oxoglutarate:Glyoxylate Succinaldehydetransferase (Decarboxylating) | 2-Oxoglutarate + Glyoxalate + H+ -> CO2 + 2-Hydroxy-3-oxoadipate | cytosol | 2.2.1.5 | - | -
Glycolate:NAD+ oxidoreductase | NAD + Glycolate <-> NADH + Glyoxalate + H+ | cytosol | 1.1.1.26, 1.1.1.29, 1.1.99.14 | - | -
L-Erythro-3-Methylmalyl-Coa Glyoxylate-Lyase (Propanoyl-Coa-Forming) | Glyoxalate + Propionyl-CoA <-> L-erythro-3-Methylmalyl-CoA | cytosol | 4.1.3.24 | - | -
rxn03440 | L-erythro-3-Methylmalyl-CoA <-> H2O + Mesaconyl-CoA | cytosol | 4.2.1.148 | - | -
Butanoyl-Coa:Glyoxylate C-Butanoyltransferase (Thioester-Hydrolysing, 1-Carboxypropyl-Forming) | H2O + Glyoxalate + Butyryl-CoA -> CoA + H+ + 3-Ethylmalate | cytosol | 2.3.3.7 | - | -
3-Propylmalate glyoxylate-lyase (CoA-pentanoylating) | H2O + Glyoxalate + Pentanoyl-CoA -> CoA + H+ + 3-Propylmalate | cytosol | 2.3.3.12 | - | -
Glyoxylate Reductase (Nadp+) | NADP + Glycolate <-> NADPH + Glyoxalate + H+ | cytosol | 1.1.1.26, 1.1.1.79 | - | -
Glycolate Nad Oxidoreductase | NAD + Glycolate <-> NADH + Glyoxalate + H+ | cytosol | 1.1.1.26, 1.1.1.29, 1.1.99.14 | - | -
Glyoxylate Reductase (Nadp+) | NADP + Glycolate <-> NADPH + Glyoxalate + H+ | cytosol | 1.1.1.26, 1.1.1.79 | - | -
Glycolate dehydrogenase (NAD) | NAD + Glycolate <-> NADH + Glyoxalate + H+ | cytosol | 1.1.1.26, 1.1.1.29, 1.1.99.14 | - | -
Oxalyl-Coa Carboxy-Lyase (Formyl-Coa-Forming) | H+ + Oxalyl-CoA -> CO2 + Formyl-CoA | cytosol | 4.1.1.8 | - | -
Formyl-CoA hydrolase | H2O + Formyl-CoA -> CoA + Formate + H+ | cytosol | 3.1.2.10 | - | -
Oxalate Decarboxylase | H+ + Oxalate -> CO2 + Formate | cytosol | 4.1.1.2 | - | -
(S)-Malate:CoA ligase (ADP-forming) | ATP + CoA + L-Malate <-> ADP + Phosphate + Malyl-CoA | cytosol | 6.2.1.9 | - | -
rxn01012 | CO2 + Hydroxypyruvate <-> H+ + Dihydroxyfumarate | cytosol | - | - | -
meso-tartrate:NAD+ oxidoreductase | NAD + meso-Tartrate <-> NADH + H+ + Dihydroxyfumarate | cytosol | 1.3.1.7 | - | -
rxn02243 | Dihydroxyfumarate <-> Oxaloglycolate | cytosol | - | - | -
D-Glycerate:NAD+ oxidoreductase (carboxylating) | NADH + 2 H+ + Oxaloglycolate -> NAD + CO2 + Glycerate | cytosol | 1.1.1.92 | - | -
D-Glycerate:NADP+ oxidoreductase (carboxylating) | NADPH + 2 H+ + Oxaloglycolate -> NADP + CO2 + Glycerate | cytosol | 1.1.1.92 | - | -
meso-Tartaric acid:NAD+ oxidoreductase | NAD + meso-Tartrate <-> NADH + H+ + Oxaloglycolate | cytosol | 1.1.1.93 | - | -
tartrate dehydrogenase | NAD + Tartrate <-> NADH + H+ + Oxaloglycolate | cytosol | 1.1.1.93 | - | -
Hydroxypyruvate Carboxy-Lyase (Glycolaldehyde-Forming) | H+ + Hydroxypyruvate -> CO2 + Glycolaldehyde | cytosol | 4.1.1.40 | - | -
glycolaldehyde:NAD+ oxidoreductase | H2O + NAD + Glycolaldehyde -> NADH + 2 H+ + Glycolate | cytosol | 1.2.1.21 | - | -
Glycolate:Oxygen 2-Oxidoreductase | O2 + Glycolate -> H2O2 + Glyoxalate | cytosol | 1.1.3.15 | - | -
(S)-2-Hydroxy-acid:oxygen 2-oxidoreductase | O2 + Glycolate -> H2O2 + Glyoxalate | cytosol | 1.1.3.15 | - | -
(S)-2-Hydroxy-acid:oxygen 2-oxidoreductase | O2 + Glycolate -> H2O2 + Glyoxalate | cytosol | 1.1.3.15 | - | -
Glycolate:Oxygen 2-Oxidoreductase | O2 + Glycolate -> H2O2 + Glyoxalate | cytosol | 1.1.3.15 | - | -
(S)-2-Hydroxy-Acid Oxidase | O2 + Glycolate -> H2O2 + Glyoxalate | cytosol | 1.1.3.15 | - | -
1,2-Ethanediol:Nad+ Oxidoreductase | NAD + 1,2-Ethanediol <-> NADH + H+ + Glycolaldehyde | cytosol | 1.1.1.77 | - | -
Glycolaldehyde Dehydrogenase | H2O + NAD + Glycolaldehyde -> NADH + 2 H+ + Glycolate | cytosol | 1.2.1.21 | - | -
(R)-3-Hydroxybutanoyl-CoA:NADP+ oxidoreductase | NADP + (R)-3-Hydroxybutanoyl-CoA <-> NADPH + H+ + Acetoacetyl-CoA | cytosol | 1.1.1.36 | - | -
(R,R)-Tartrate epimerase | Tartrate <-> meso-Tartrate | cytosol | 5.1.2.5 | - | -
trans-2,3-Epoxysuccinate hydrolase | meso-Tartrate -> H2O + trans-2,3-Epoxysuccinate | cytosol | 3.3.2.4 | - | -
(3R)-3-Hydroxybutanoyl-CoA hydro-lyase | (R)-3-Hydroxybutanoyl-CoA <-> H2O + Crotonyl-CoA | cytosol | 4.2.1.55 | - | -
Ethylmalonyl-Coa:Nadp+ Oxidoreductase (Decarboxylating) | NADP + Ethylmalonyl-CoA <-> NADPH + CO2 + Crotonyl-CoA | cytosol | 1.3.1.85 | - | -
(3R)-3-Hydroxybutanoyl-CoA hydro-lyase | (R)-3-Hydroxybutanoyl-CoA <-> H2O + Crotonyl-CoA | cytosol | 4.2.1.55 | - | -
D-Ribulose 1,5-Bisphosphate Oxygenase | O2 + D-Ribulose 1,5-bisphosphate -> 2 H+ + 3-Phosphoglycerate + 2-Phosphoglycolate | cytosol | 4.1.1.-, 4.1.1.39 | - | -
2-Phosphoglycolate phosphohydrolase | H2O + 2-Phosphoglycolate -> Phosphate + Glycolate | cytosol | 3.1.3.18 | - | -
Phosphoglycolate Hydrolase | H2O + 2-Phosphoglycolate -> Phosphate + Glycolate | cytosol | 3.1.3.18 | - | -
2-Phosphoglycolate phosphohydrolase | H2O + 2-Phosphoglycolate -> Phosphate + Glycolate | cytosol | 3.1.3.18 | - | -
Phosphoglycolate Phosphatase | H2O + 2-Phosphoglycolate -> Phosphate + Glycolate | cytosol | 3.1.3.18 | - | -
Phosphoglycolate Phosphatase, Glyoxysomal | H2O + 2-Phosphoglycolate -> Phosphate + Glycolate | cytosol | 3.1.3.18 | - | -
(2S)-ethylmalonyl-CoA epimerase | Ethylmalonyl-CoA <-> (2R)-ethylmalonyl-CoA | cytosol | 5.1.99.1 | - | -
(2R)-ethylmalonyl-CoA CoA-carbonylmutase | (2R)-ethylmalonyl-CoA <-> (2S)-Methylsuccinyl-CoA | cytosol | 5.4.99.63 | - | -
CAT | 2 H2O2 -> 2 H2O + O2 | cytosol | 1.11.1.21, 1.11.1.6 | - | -
Catalase-Peroxidase | 2 H2O2 -> 2 H2O + O2 | cytosol | 1.11.1.21, 1.11.1.6 | - | -
D-Ribulose 1,5-bisphosphate carboxy-lyase (dimerizing) | O2 + D-Ribulose 1,5-bisphosphate -> 2 H+ + 3-Phosphoglycerate + 2-Phosphoglycolate | cytosol | 4.1.1.-, 4.1.1.39 | - | -
Catalase | 2 H2O2 -> 2 H2O + O2 | cytosol | 1.11.1.21, 1.11.1.6 | - | -
CAT | 2 H2O2 -> 2 H2O + O2 | cytosol | 1.11.1.21, 1.11.1.6 | - | -
L-Glutamate:ferredoxin oxidoreductase (transaminating) | 2 L-Glutamate + 2 Oxidizedferredoxin <-> 2-Oxoglutarate + L-Glutamine + 2 H+ + 2 Reducedferredoxin | cytosol | 1.4.7.1 | - | -
L-glutamate:ferredoxin oxidoreductase (transaminating) | 2-Oxoglutarate + L-Glutamine + 2 H+ + 2 Reducedferredoxin <-> 2 L-Glutamate + 2 Oxidizedferredoxin | cytosol | 1.4.7.1 | - | -

Subsystem: Glyoxylate and dicarboxylate metabolism